Gemmata_massiliana (AuReMe/HoloInteract): nicotine biosynthesis
Organism: Gemmata massiliana
3 reactions and 3 genes.

1. L-aspartate oxidase (L-ASPARTATE-OXID-RXN)
   L-aspartate + dioxygen -> H+ + 2-iminosuccinate + hydrogen peroxide  (cytosol)
   Genes: SOIL9_RS28620

2. quinolinate synthase NadA (QUINOLINATE-SYNTHA-RXN)
   2-iminosuccinate + glycerone phosphate -> quinolinate + 2 H2O + phosphate  (cytosol)
   Genes: SOIL9_RS00050

3. carboxylating nicotinate-nucleotide diphosphorylase (QUINOPRIBOTRANS-RXN)
   5-phospho-α-D-ribose 1-diphosphate + quinolinate + 2 H+ -> β-nicotinate D-ribonucleotide + diphosphate + CO2  (cytosol)
   Genes: SOIL9_RS20110

Genes: SOIL9_RS28620, SOIL9_RS00050, SOIL9_RS20110